modelKMX_EST (edkerk/pcSecYeastSpecies): Reactions with no subsystem (part 11 of 107)
Organism: an organism or community that the file does not name
17129 reactions and 738 genes.

reaction | equation | compartment | EC | gene rule | PMID
L-Tyrosine:tRNA(Tyr) ligase (AMP-forming) | ATP + L-tyrosine + tRNA(Tyr), cytoplasmic -> AMP + diphosphate + Tyr-tRNA(Tyr) | cytoplasm | - | KLMA_30211 | -
r_KLMA_10159_peptide_translation | 709 ATP + 1418 H2O + 709 GTP + 34 Val-tRNA(Val) + 24 Ile-tRNA(Ile) + 36 Leu-tRNA(Leu) + 8 Trp-tRNA(Trp) + 9 Met-tRNA(Met) + 5 Cys-tRNA(Cys) + 9 His-tRNA(His) + 22 Tyr-tRNA(Tyr) + 24 Ala-tRNA(Ala) + 13 Asn-tRNA(Asn) + 11 Gln-tRNA(Gln) + 20 Gly-tRNA(Gly) + 22 Lys-tRNA(Lys) + 25 Phe-tRNA(Phe) + 16 Pro-tRNA(Pro) + 17 Ser-tRNA(Ser) + 28 Thr-tRNA(Thr) + 8 Asp-tRNA(Asp) + 12 s_0428 + 11 s_0748 -> 1418 H+ + 709 ADP + 1418 phosphate + 709 GDP + 34 tRNA(Val), cytoplasmic + 24 tRNA(Ile), cytoplasmic + 36 tRNA(Leu), cytoplasmic + 8 tRNA(Trp), cytoplasmic + 9 tRNA(Met), cytoplasmic + 5 tRNA(Cys), cytoplasmic + 9 tRNA(His), cytoplasmic + 22 tRNA(Tyr), cytoplasmic + 24 tRNA(Ala), cytoplasmic + 13 tRNA(Asn), cytoplasmic + 11 tRNA(Gln), cytoplasmic + 20 tRNA(Gly), cytoplasmic + 22 tRNA(Lys), cytoplasmic + 25 tRNA(Phe), cytoplasmic + 16 tRNA(Pro), cytoplasmic + 17 tRNA(Ser), cytoplasmic + 28 tRNA(Thr), cytoplasmic + 8 tRNA(Asp), cytoplasmic + KLMA 10159 peptide + 12 s_1583 + 11 s_1591 | cytoplasm | - | - | -
KLMA_10159_Post_translation_PSTA_sec_RAC_complex | KLMA 10159 peptide -> KLMA 10159 translocate 1 | cytoplasm | - | - | -
KLMA_10159_Post_translation_PSTA_sec_Ssa1_Ydj1_Snl1_complex | ATP + H2O + KLMA 10159 translocate 1 -> H+ + ADP + phosphate + KLMA 10159 translocate 2 | cytoplasm | - | - | -
KLMA_10159_Post_translation_PSTA_sec_SEC61SEC63C_complex | KLMA 10159 translocate 2 -> KLMA 10159 translocate 3 | cytoplasm | - | - | -
L-Valine:tRNAVal ligase (AMP-forming) | ATP + L-valine + tRNA(Val), cytoplasmic -> AMP + diphosphate + Val-tRNA(Val) | cytoplasm | - | KLMA_50431 | -
r_KLMA_10163_peptide_translation | 657 ATP + 1314 H2O + 657 GTP + 16 Val-tRNA(Val) + 29 Ile-tRNA(Ile) + 29 Leu-tRNA(Leu) + 7 Trp-tRNA(Trp) + 9 Met-tRNA(Met) + 3 Cys-tRNA(Cys) + 12 His-tRNA(His) + 10 Tyr-tRNA(Tyr) + 16 Ala-tRNA(Ala) + 18 Asn-tRNA(Asn) + 12 Gln-tRNA(Gln) + 15 Gly-tRNA(Gly) + 29 Lys-tRNA(Lys) + 15 Phe-tRNA(Phe) + 15 Pro-tRNA(Pro) + 26 Ser-tRNA(Ser) + 17 Thr-tRNA(Thr) + 18 Asp-tRNA(Asp) + 10 s_0428 + 22 s_0748 -> 1314 H+ + 657 ADP + 1314 phosphate + 657 GDP + 16 tRNA(Val), cytoplasmic + 29 tRNA(Ile), cytoplasmic + 29 tRNA(Leu), cytoplasmic + 7 tRNA(Trp), cytoplasmic + 9 tRNA(Met), cytoplasmic + 3 tRNA(Cys), cytoplasmic + 12 tRNA(His), cytoplasmic + 10 tRNA(Tyr), cytoplasmic + 16 tRNA(Ala), cytoplasmic + 18 tRNA(Asn), cytoplasmic + 12 tRNA(Gln), cytoplasmic + 15 tRNA(Gly), cytoplasmic + 29 tRNA(Lys), cytoplasmic + 15 tRNA(Phe), cytoplasmic + 15 tRNA(Pro), cytoplasmic + 26 tRNA(Ser), cytoplasmic + 17 tRNA(Thr), cytoplasmic + 18 tRNA(Asp), cytoplasmic + KLMA 10163 peptide + 10 s_1583 + 22 s_1591 | cytoplasm | - | - | -
r_KLMA_10169_peptide_translation | 615 ATP + 1230 H2O + 615 GTP + 24 Val-tRNA(Val) + 30 Ile-tRNA(Ile) + 38 Leu-tRNA(Leu) + 5 Trp-tRNA(Trp) + 8 Met-tRNA(Met) + 4 Cys-tRNA(Cys) + 7 His-tRNA(His) + 13 Tyr-tRNA(Tyr) + 14 Ala-tRNA(Ala) + 16 Asn-tRNA(Asn) + 13 Gln-tRNA(Gln) + 17 Gly-tRNA(Gly) + 8 Lys-tRNA(Lys) + 21 Phe-tRNA(Phe) + 14 Pro-tRNA(Pro) + 33 Ser-tRNA(Ser) + 11 Thr-tRNA(Thr) + 12 Asp-tRNA(Asp) + 9 s_0428 + 10 s_0748 -> 1230 H+ + 615 ADP + 1230 phosphate + 615 GDP + 24 tRNA(Val), cytoplasmic + 30 tRNA(Ile), cytoplasmic + 38 tRNA(Leu), cytoplasmic + 5 tRNA(Trp), cytoplasmic + 8 tRNA(Met), cytoplasmic + 4 tRNA(Cys), cytoplasmic + 7 tRNA(His), cytoplasmic + 13 tRNA(Tyr), cytoplasmic + 14 tRNA(Ala), cytoplasmic + 16 tRNA(Asn), cytoplasmic + 13 tRNA(Gln), cytoplasmic + 17 tRNA(Gly), cytoplasmic + 8 tRNA(Lys), cytoplasmic + 21 tRNA(Phe), cytoplasmic + 14 tRNA(Pro), cytoplasmic + 33 tRNA(Ser), cytoplasmic + 11 tRNA(Thr), cytoplasmic + 12 tRNA(Asp), cytoplasmic + KLMA 10169 peptide + 9 s_1583 + 10 s_1591 | cytoplasm | - | - | -
KLMA_10169 signal peptide recognition | KLMA 10169 peptide -> KLMA 10169 translocate 1 | cytoplasm | - | - | -
KLMA_10169 signal peptide recognition | KLMA 10169 translocate 1 -> KLMA 10169 translocate 2 | cytoplasm | - | - | -
Biding of KLMA_10169-SRPC-SRC to the translocator SEC61C SRCPC and SRC dissociation | 2 H2O + 2 GTP + KLMA 10169 translocate 2 -> H+ + 2 phosphate + 2 GDP + KLMA 10169 translocate 3 | cytoplasm | - | - | -
Biding of KLMA_10169-SRPC-SRC to the translocator SEC61C alternative SRCPC and SRC dissociation | 2 H2O + 2 GTP + KLMA 10169 translocate 2 -> H+ + 2 phosphate + 2 GDP + KLMA 10169 translocate 3 | cytoplasm | - | - | -
r_KLMA_10176_peptide_translation | 989 ATP + 1978 H2O + 989 GTP + 30 Val-tRNA(Val) + 40 Ile-tRNA(Ile) + 39 Leu-tRNA(Leu) + 2 Trp-tRNA(Trp) + 11 Met-tRNA(Met) + 6 Cys-tRNA(Cys) + 15 His-tRNA(His) + 12 Tyr-tRNA(Tyr) + 35 Ala-tRNA(Ala) + 19 Asn-tRNA(Asn) + 34 Gln-tRNA(Gln) + 29 Gly-tRNA(Gly) + 34 Lys-tRNA(Lys) + 13 Phe-tRNA(Phe) + 29 Pro-tRNA(Pro) + 43 Ser-tRNA(Ser) + 25 Thr-tRNA(Thr) + 31 Asp-tRNA(Asp) + 19 s_0428 + 28 s_0748 -> 1978 H+ + 989 ADP + 1978 phosphate + 989 GDP + 30 tRNA(Val), cytoplasmic + 40 tRNA(Ile), cytoplasmic + 39 tRNA(Leu), cytoplasmic + 2 tRNA(Trp), cytoplasmic + 11 tRNA(Met), cytoplasmic + 6 tRNA(Cys), cytoplasmic + 15 tRNA(His), cytoplasmic + 12 tRNA(Tyr), cytoplasmic + 35 tRNA(Ala), cytoplasmic + 19 tRNA(Asn), cytoplasmic + 34 tRNA(Gln), cytoplasmic + 29 tRNA(Gly), cytoplasmic + 34 tRNA(Lys), cytoplasmic + 13 tRNA(Phe), cytoplasmic + 29 tRNA(Pro), cytoplasmic + 43 tRNA(Ser), cytoplasmic + 25 tRNA(Thr), cytoplasmic + 31 tRNA(Asp), cytoplasmic + KLMA 10176 peptide + 19 s_1583 + 28 s_1591 | cytoplasm | - | - | -
KLMA_10176 folding into c | KLMA 10176 peptide -> KLMA 10176 folding | cytoplasm | - | - | -
r_0057_4_complex_formation | KLMA 10176 folding -> r 0057 4 complex | cytoplasm | - | - | -
KLMA_10176 Misfolding | KLMA 10176 folding -> KLMA 10176 misfolding | cytoplasm | - | - | -
KLMA_10176 Misfolding | KLMA 10176 misfolding -> KLMA 10176 subunit | cytoplasm | - | - | -
r_KLMA_10176_subunit_degradation | 640 ATP + 640 H2O + KLMA 10176 subunit -> 640 H+ + 640 ADP + 640 phosphate + 29 L-glycine + 43 L-serine + 28 L-glutamate + 34 L-glutamine + 31 L-aspartate + 35 L-alanine + 19 L-asparagine + 19 L-arginine + 25 L-threonine + 6 L-cysteine + 2 L-tryptophan + 11 L-methionine + 39 L-leucine + 30 L-valine + 40 L-isoleucine + 34 L-lysine + 29 L-proline + 15 L-histidine + 13 L-phenylalanine + 12 L-tyrosine | cytoplasm | - | - | -
r_KLMA_10179_peptide_translation | 779 ATP + 1558 H2O + 779 GTP + 31 Val-tRNA(Val) + 30 Ile-tRNA(Ile) + 31 Leu-tRNA(Leu) + 5 Trp-tRNA(Trp) + 8 Met-tRNA(Met) + 9 Cys-tRNA(Cys) + 9 His-tRNA(His) + 10 Tyr-tRNA(Tyr) + 35 Ala-tRNA(Ala) + 21 Asn-tRNA(Asn) + 11 Gln-tRNA(Gln) + 30 Gly-tRNA(Gly) + 31 Lys-tRNA(Lys) + 14 Phe-tRNA(Phe) + 16 Pro-tRNA(Pro) + 21 Ser-tRNA(Ser) + 19 Thr-tRNA(Thr) + 17 Asp-tRNA(Asp) + 11 s_0428 + 30 s_0748 -> 1558 H+ + 779 ADP + 1558 phosphate + 779 GDP + 31 tRNA(Val), cytoplasmic + 30 tRNA(Ile), cytoplasmic + 31 tRNA(Leu), cytoplasmic + 5 tRNA(Trp), cytoplasmic + 8 tRNA(Met), cytoplasmic + 9 tRNA(Cys), cytoplasmic + 9 tRNA(His), cytoplasmic + 10 tRNA(Tyr), cytoplasmic + 35 tRNA(Ala), cytoplasmic + 21 tRNA(Asn), cytoplasmic + 11 tRNA(Gln), cytoplasmic + 30 tRNA(Gly), cytoplasmic + 31 tRNA(Lys), cytoplasmic + 14 tRNA(Phe), cytoplasmic + 16 tRNA(Pro), cytoplasmic + 21 tRNA(Ser), cytoplasmic + 19 tRNA(Thr), cytoplasmic + 17 tRNA(Asp), cytoplasmic + KLMA 10179 peptide + 11 s_1583 + 30 s_1591 | cytoplasm | - | - | -
KLMA_10179 folding into c | KLMA 10179 peptide -> KLMA 10179 folding | cytoplasm | - | - | -
r_0355_complex_formation | KLMA 10179 folding -> r 0355 complex | cytoplasm | - | - | -
KLMA_10179 Misfolding | KLMA 10179 folding -> KLMA 10179 misfolding | cytoplasm | - | - | -
KLMA_10179 Misfolding | KLMA 10179 misfolding -> KLMA 10179 subunit | cytoplasm | - | - | -
r_KLMA_10179_subunit_degradation | 504 ATP + 504 H2O + KLMA 10179 subunit -> 504 H+ + 504 ADP + 504 phosphate + 30 L-glycine + 21 L-serine + 30 L-glutamate + 11 L-glutamine + 17 L-aspartate + 35 L-alanine + 21 L-asparagine + 11 L-arginine + 19 L-threonine + 9 L-cysteine + 5 L-tryptophan + 8 L-methionine + 31 L-leucine + 31 L-valine + 30 L-isoleucine + 31 L-lysine + 16 L-proline + 9 L-histidine + 14 L-phenylalanine + 10 L-tyrosine | cytoplasm | - | - | -
r_KLMA_10180_peptide_translation | 843 ATP + 1686 H2O + 843 GTP + 34 Val-tRNA(Val) + 21 Ile-tRNA(Ile) + 41 Leu-tRNA(Leu) + 4 Trp-tRNA(Trp) + 7 Met-tRNA(Met) + 6 Cys-tRNA(Cys) + 4 His-tRNA(His) + 18 Tyr-tRNA(Tyr) + 38 Ala-tRNA(Ala) + 15 Asn-tRNA(Asn) + 17 Gln-tRNA(Gln) + 28 Gly-tRNA(Gly) + 28 Lys-tRNA(Lys) + 17 Phe-tRNA(Phe) + 20 Pro-tRNA(Pro) + 20 Ser-tRNA(Ser) + 26 Thr-tRNA(Thr) + 29 Asp-tRNA(Asp) + 19 s_0428 + 29 s_0748 -> 1686 H+ + 843 ADP + 1686 phosphate + 843 GDP + 34 tRNA(Val), cytoplasmic + 21 tRNA(Ile), cytoplasmic + 41 tRNA(Leu), cytoplasmic + 4 tRNA(Trp), cytoplasmic + 7 tRNA(Met), cytoplasmic + 6 tRNA(Cys), cytoplasmic + 4 tRNA(His), cytoplasmic + 18 tRNA(Tyr), cytoplasmic + 38 tRNA(Ala), cytoplasmic + 15 tRNA(Asn), cytoplasmic + 17 tRNA(Gln), cytoplasmic + 28 tRNA(Gly), cytoplasmic + 28 tRNA(Lys), cytoplasmic + 17 tRNA(Phe), cytoplasmic + 20 tRNA(Pro), cytoplasmic + 20 tRNA(Ser), cytoplasmic + 26 tRNA(Thr), cytoplasmic + 29 tRNA(Asp), cytoplasmic + KLMA 10180 peptide + 19 s_1583 + 29 s_1591 | cytoplasm | - | - | -
KLMA_10180 folding into c | KLMA 10180 peptide -> KLMA 10180 folding | cytoplasm | - | - | -
r_0606_complex_formation | KLMA 10180 folding -> r 0606 complex | cytoplasm | - | - | -
KLMA_10180 Misfolding | KLMA 10180 folding -> KLMA 10180 misfolding | cytoplasm | - | - | -
KLMA_10180 Misfolding | KLMA 10180 misfolding -> KLMA 10180 subunit | cytoplasm | - | - | -
r_KLMA_10180_subunit_degradation | 546 ATP + 546 H2O + KLMA 10180 subunit -> 546 H+ + 546 ADP + 546 phosphate + 28 L-glycine + 20 L-serine + 29 L-glutamate + 17 L-glutamine + 29 L-aspartate + 38 L-alanine + 15 L-asparagine + 19 L-arginine + 26 L-threonine + 6 L-cysteine + 4 L-tryptophan + 7 L-methionine + 41 L-leucine + 34 L-valine + 21 L-isoleucine + 28 L-lysine + 20 L-proline + 4 L-histidine + 17 L-phenylalanine + 18 L-tyrosine | cytoplasm | - | - | -
r_KLMA_10182_peptide_translation | 577 ATP + 1154 H2O + 577 GTP + 21 Val-tRNA(Val) + 14 Ile-tRNA(Ile) + 29 Leu-tRNA(Leu) + 3 Trp-tRNA(Trp) + 7 Met-tRNA(Met) + Cys-tRNA(Cys) + 10 His-tRNA(His) + 12 Tyr-tRNA(Tyr) + 8 Ala-tRNA(Ala) + 14 Asn-tRNA(Asn) + 11 Gln-tRNA(Gln) + 22 Gly-tRNA(Gly) + 27 Lys-tRNA(Lys) + 10 Phe-tRNA(Phe) + 14 Pro-tRNA(Pro) + 15 Ser-tRNA(Ser) + 7 Thr-tRNA(Thr) + 17 Asp-tRNA(Asp) + 14 s_0428 + 32 s_0748 -> 1154 H+ + 577 ADP + 1154 phosphate + 577 GDP + 21 tRNA(Val), cytoplasmic + 14 tRNA(Ile), cytoplasmic + 29 tRNA(Leu), cytoplasmic + 3 tRNA(Trp), cytoplasmic + 7 tRNA(Met), cytoplasmic + tRNA(Cys), cytoplasmic + 10 tRNA(His), cytoplasmic + 12 tRNA(Tyr), cytoplasmic + 8 tRNA(Ala), cytoplasmic + 14 tRNA(Asn), cytoplasmic + 11 tRNA(Gln), cytoplasmic + 22 tRNA(Gly), cytoplasmic + 27 tRNA(Lys), cytoplasmic + 10 tRNA(Phe), cytoplasmic + 14 tRNA(Pro), cytoplasmic + 15 tRNA(Ser), cytoplasmic + 7 tRNA(Thr), cytoplasmic + 17 tRNA(Asp), cytoplasmic + KLMA 10182 peptide + 14 s_1583 + 32 s_1591 | cytoplasm | - | - | -
KLMA_10182 folding into c | KLMA 10182 peptide -> KLMA 10182 folding | cytoplasm | - | - | -
r_0024_3_fwd_complex_formation | KLMA 10182 folding -> r 0024 3 fwd complex | cytoplasm | - | - | -
r_0024_3_rvs_complex_formation | KLMA 10182 folding -> r 0024 3 rvs complex | cytoplasm | - | - | -
KLMA_10182 Misfolding | KLMA 10182 folding -> KLMA 10182 misfolding | cytoplasm | - | - | -
KLMA_10182 Misfolding | KLMA 10182 misfolding -> KLMA 10182 subunit | cytoplasm | - | - | -
r_KLMA_10182_subunit_degradation | 373 ATP + 373 H2O + KLMA 10182 subunit -> 373 H+ + 373 ADP + 373 phosphate + 22 L-glycine + 15 L-serine + 32 L-glutamate + 11 L-glutamine + 17 L-aspartate + 8 L-alanine + 14 L-asparagine + 14 L-arginine + 7 L-threonine + L-cysteine + 3 L-tryptophan + 7 L-methionine + 29 L-leucine + 21 L-valine + 14 L-isoleucine + 27 L-lysine + 14 L-proline + 10 L-histidine + 10 L-phenylalanine + 12 L-tyrosine | cytoplasm | - | - | -
r_KLMA_10186_peptide_translation | 1399 ATP + 2798 H2O + 1399 GTP + 41 Val-tRNA(Val) + 38 Ile-tRNA(Ile) + 60 Leu-tRNA(Leu) + 10 Trp-tRNA(Trp) + 21 Met-tRNA(Met) + 13 Cys-tRNA(Cys) + 13 His-tRNA(His) + 25 Tyr-tRNA(Tyr) + 31 Ala-tRNA(Ala) + 38 Asn-tRNA(Asn) + 38 Gln-tRNA(Gln) + 29 Gly-tRNA(Gly) + 36 Lys-tRNA(Lys) + 38 Phe-tRNA(Phe) + 33 Pro-tRNA(Pro) + 61 Ser-tRNA(Ser) + 49 Thr-tRNA(Thr) + 45 Asp-tRNA(Asp) + 39 s_0428 + 41 s_0748 -> 2798 H+ + 1399 ADP + 2798 phosphate + 1399 GDP + 41 tRNA(Val), cytoplasmic + 38 tRNA(Ile), cytoplasmic + 60 tRNA(Leu), cytoplasmic + 10 tRNA(Trp), cytoplasmic + 21 tRNA(Met), cytoplasmic + 13 tRNA(Cys), cytoplasmic + 13 tRNA(His), cytoplasmic + 25 tRNA(Tyr), cytoplasmic + 31 tRNA(Ala), cytoplasmic + 38 tRNA(Asn), cytoplasmic + 38 tRNA(Gln), cytoplasmic + 29 tRNA(Gly), cytoplasmic + 36 tRNA(Lys), cytoplasmic + 38 tRNA(Phe), cytoplasmic + 33 tRNA(Pro), cytoplasmic + 61 tRNA(Ser), cytoplasmic + 49 tRNA(Thr), cytoplasmic + 45 tRNA(Asp), cytoplasmic + KLMA 10186 peptide + 39 s_1583 + 41 s_1591 | cytoplasm | - | - | -
KLMA_10186 folding into c | KLMA 10186 peptide -> KLMA 10186 folding | cytoplasm | - | - | -
r_1138_2_complex_formation | KLMA 10186 folding -> r 1138 2 complex | cytoplasm | - | - | -
r_1139_2_complex_formation | KLMA 10186 folding -> r 1139 2 complex | cytoplasm | - | - | -
KLMA_10186 Misfolding | KLMA 10186 folding -> KLMA 10186 misfolding | cytoplasm | - | - | -
KLMA_10186 Misfolding | KLMA 10186 misfolding -> KLMA 10186 subunit | cytoplasm | - | - | -
r_KLMA_10186_subunit_degradation | 907 ATP + 907 H2O + KLMA 10186 subunit -> 907 H+ + 907 ADP + 907 phosphate + 29 L-glycine + 61 L-serine + 41 L-glutamate + 38 L-glutamine + 45 L-aspartate + 31 L-alanine + 38 L-asparagine + 39 L-arginine + 49 L-threonine + 13 L-cysteine + 10 L-tryptophan + 21 L-methionine + 60 L-leucine + 41 L-valine + 38 L-isoleucine + 36 L-lysine + 33 L-proline + 13 L-histidine + 38 L-phenylalanine + 25 L-tyrosine | cytoplasm | - | - | -
r_KLMA_10189_peptide_translation | 613 ATP + 1226 H2O + 613 GTP + 17 Val-tRNA(Val) + 23 Ile-tRNA(Ile) + 30 Leu-tRNA(Leu) + 5 Trp-tRNA(Trp) + 4 Met-tRNA(Met) + 2 Cys-tRNA(Cys) + 4 His-tRNA(His) + 9 Tyr-tRNA(Tyr) + 16 Ala-tRNA(Ala) + 10 Asn-tRNA(Asn) + 15 Gln-tRNA(Gln) + 20 Gly-tRNA(Gly) + 28 Lys-tRNA(Lys) + 14 Phe-tRNA(Phe) + 13 Pro-tRNA(Pro) + 18 Ser-tRNA(Ser) + 18 Thr-tRNA(Thr) + 19 Asp-tRNA(Asp) + 12 s_0428 + 29 s_0748 -> 1226 H+ + 613 ADP + 1226 phosphate + 613 GDP + 17 tRNA(Val), cytoplasmic + 23 tRNA(Ile), cytoplasmic + 30 tRNA(Leu), cytoplasmic + 5 tRNA(Trp), cytoplasmic + 4 tRNA(Met), cytoplasmic + 2 tRNA(Cys), cytoplasmic + 4 tRNA(His), cytoplasmic + 9 tRNA(Tyr), cytoplasmic + 16 tRNA(Ala), cytoplasmic + 10 tRNA(Asn), cytoplasmic + 15 tRNA(Gln), cytoplasmic + 20 tRNA(Gly), cytoplasmic + 28 tRNA(Lys), cytoplasmic + 14 tRNA(Phe), cytoplasmic + 13 tRNA(Pro), cytoplasmic + 18 tRNA(Ser), cytoplasmic + 18 tRNA(Thr), cytoplasmic + 19 tRNA(Asp), cytoplasmic + KLMA 10189 peptide + 12 s_1583 + 29 s_1591 | cytoplasm | - | - | -
KLMA_10189 folding into c | KLMA 10189 peptide -> KLMA 10189 folding | cytoplasm | - | - | -
r_0513_complex_formation | KLMA 10189 folding -> r 0513 complex | cytoplasm | - | - | -
KLMA_10189 Misfolding | KLMA 10189 folding -> KLMA 10189 misfolding | cytoplasm | - | - | -
KLMA_10189 Misfolding | KLMA 10189 misfolding -> KLMA 10189 subunit | cytoplasm | - | - | -
r_KLMA_10189_subunit_degradation | 396 ATP + 396 H2O + KLMA 10189 subunit -> 396 H+ + 396 ADP + 396 phosphate + 20 L-glycine + 18 L-serine + 29 L-glutamate + 15 L-glutamine + 19 L-aspartate + 16 L-alanine + 10 L-asparagine + 12 L-arginine + 18 L-threonine + 2 L-cysteine + 5 L-tryptophan + 4 L-methionine + 30 L-leucine + 17 L-valine + 23 L-isoleucine + 28 L-lysine + 13 L-proline + 4 L-histidine + 14 L-phenylalanine + 9 L-tyrosine | cytoplasm | - | - | -
r_KLMA_10192_peptide_translation | 1067 ATP + 2134 H2O + 1067 GTP + 36 Val-tRNA(Val) + 38 Ile-tRNA(Ile) + 51 Leu-tRNA(Leu) + 7 Trp-tRNA(Trp) + 12 Met-tRNA(Met) + 9 Cys-tRNA(Cys) + 19 His-tRNA(His) + 20 Tyr-tRNA(Tyr) + 42 Ala-tRNA(Ala) + 25 Asn-tRNA(Asn) + 13 Gln-tRNA(Gln) + 43 Gly-tRNA(Gly) + 33 Lys-tRNA(Lys) + 18 Phe-tRNA(Phe) + 28 Pro-tRNA(Pro) + 33 Ser-tRNA(Ser) + 26 Thr-tRNA(Thr) + 31 Asp-tRNA(Asp) + 14 s_0428 + 35 s_0748 -> 2134 H+ + 1067 ADP + 2134 phosphate + 1067 GDP + 36 tRNA(Val), cytoplasmic + 38 tRNA(Ile), cytoplasmic + 51 tRNA(Leu), cytoplasmic + 7 tRNA(Trp), cytoplasmic + 12 tRNA(Met), cytoplasmic + 9 tRNA(Cys), cytoplasmic + 19 tRNA(His), cytoplasmic + 20 tRNA(Tyr), cytoplasmic + 42 tRNA(Ala), cytoplasmic + 25 tRNA(Asn), cytoplasmic + 13 tRNA(Gln), cytoplasmic + 43 tRNA(Gly), cytoplasmic + 33 tRNA(Lys), cytoplasmic + 18 tRNA(Phe), cytoplasmic + 28 tRNA(Pro), cytoplasmic + 33 tRNA(Ser), cytoplasmic + 26 tRNA(Thr), cytoplasmic + 31 tRNA(Asp), cytoplasmic + KLMA 10192 peptide + 14 s_1583 + 35 s_1591 | cytoplasm | - | - | -
KLMA_10192 folding into c | KLMA 10192 peptide -> KLMA 10192 folding | cytoplasm | - | - | -
r_0497_fwd_complex_formation | KLMA 10192 folding -> r 0497 fwd complex | cytoplasm | - | - | -
r_0497_rvs_complex_formation | KLMA 10192 folding -> r 0497 rvs complex | cytoplasm | - | - | -
KLMA_10192 Misfolding | KLMA 10192 folding -> KLMA 10192 misfolding | cytoplasm | - | - | -
KLMA_10192 Misfolding | KLMA 10192 misfolding -> KLMA 10192 subunit | cytoplasm | - | - | -
r_KLMA_10192_subunit_degradation | 691 ATP + 691 H2O + KLMA 10192 subunit -> 691 H+ + 691 ADP + 691 phosphate + 43 L-glycine + 33 L-serine + 35 L-glutamate + 13 L-glutamine + 31 L-aspartate + 42 L-alanine + 25 L-asparagine + 14 L-arginine + 26 L-threonine + 9 L-cysteine + 7 L-tryptophan + 12 L-methionine + 51 L-leucine + 36 L-valine + 38 L-isoleucine + 33 L-lysine + 28 L-proline + 19 L-histidine + 18 L-phenylalanine + 20 L-tyrosine | cytoplasm | - | - | -
r_KLMA_10196_peptide_translation | 691 ATP + 1382 H2O + 691 GTP + 22 Val-tRNA(Val) + 21 Ile-tRNA(Ile) + 42 Leu-tRNA(Leu) + 7 Trp-tRNA(Trp) + 7 Met-tRNA(Met) + 9 His-tRNA(His) + 19 Tyr-tRNA(Tyr) + 19 Ala-tRNA(Ala) + 20 Asn-tRNA(Asn) + 10 Gln-tRNA(Gln) + 13 Gly-tRNA(Gly) + 32 Lys-tRNA(Lys) + 28 Phe-tRNA(Phe) + 10 Pro-tRNA(Pro) + 23 Ser-tRNA(Ser) + 21 Thr-tRNA(Thr) + 12 Asp-tRNA(Asp) + 15 s_0428 + 15 s_0748 -> 1382 H+ + 691 ADP + 1382 phosphate + 691 GDP + 22 tRNA(Val), cytoplasmic + 21 tRNA(Ile), cytoplasmic + 42 tRNA(Leu), cytoplasmic + 7 tRNA(Trp), cytoplasmic + 7 tRNA(Met), cytoplasmic + 9 tRNA(His), cytoplasmic + 19 tRNA(Tyr), cytoplasmic + 19 tRNA(Ala), cytoplasmic + 20 tRNA(Asn), cytoplasmic + 10 tRNA(Gln), cytoplasmic + 13 tRNA(Gly), cytoplasmic + 32 tRNA(Lys), cytoplasmic + 28 tRNA(Phe), cytoplasmic + 10 tRNA(Pro), cytoplasmic + 23 tRNA(Ser), cytoplasmic + 21 tRNA(Thr), cytoplasmic + 12 tRNA(Asp), cytoplasmic + KLMA 10196 peptide + 15 s_1583 + 15 s_1591 | cytoplasm | - | - | -
KLMA_10196_Post_translation_PSTA_sec_RAC_complex | KLMA 10196 peptide -> KLMA 10196 translocate 1 | cytoplasm | - | - | -
KLMA_10196_Post_translation_PSTA_sec_Ssa1_Ydj1_Snl1_complex | ATP + H2O + KLMA 10196 translocate 1 -> H+ + ADP + phosphate + KLMA 10196 translocate 2 | cytoplasm | - | - | -
KLMA_10196_Post_translation_PSTA_sec_SEC61SEC63C_complex | KLMA 10196 translocate 2 -> KLMA 10196 translocate 3 | cytoplasm | - | - | -
r_KLMA_10216_peptide_translation | 1115 ATP + 2230 H2O + 1115 GTP + 25 Val-tRNA(Val) + 21 Ile-tRNA(Ile) + 34 Leu-tRNA(Leu) + 8 Trp-tRNA(Trp) + 6 Met-tRNA(Met) + 12 Cys-tRNA(Cys) + 2 His-tRNA(His) + 16 Tyr-tRNA(Tyr) + 49 Ala-tRNA(Ala) + 26 Asn-tRNA(Asn) + 27 Gln-tRNA(Gln) + 33 Gly-tRNA(Gly) + 28 Lys-tRNA(Lys) + 29 Phe-tRNA(Phe) + 23 Pro-tRNA(Pro) + 84 Ser-tRNA(Ser) + 77 Thr-tRNA(Thr) + 36 Asp-tRNA(Asp) + 4 s_0428 + 17 s_0748 -> 2230 H+ + 1115 ADP + 2230 phosphate + 1115 GDP + 25 tRNA(Val), cytoplasmic + 21 tRNA(Ile), cytoplasmic + 34 tRNA(Leu), cytoplasmic + 8 tRNA(Trp), cytoplasmic + 6 tRNA(Met), cytoplasmic + 12 tRNA(Cys), cytoplasmic + 2 tRNA(His), cytoplasmic + 16 tRNA(Tyr), cytoplasmic + 49 tRNA(Ala), cytoplasmic + 26 tRNA(Asn), cytoplasmic + 27 tRNA(Gln), cytoplasmic + 33 tRNA(Gly), cytoplasmic + 28 tRNA(Lys), cytoplasmic + 29 tRNA(Phe), cytoplasmic + 23 tRNA(Pro), cytoplasmic + 84 tRNA(Ser), cytoplasmic + 77 tRNA(Thr), cytoplasmic + 36 tRNA(Asp), cytoplasmic + KLMA 10216 peptide + 4 s_1583 + 17 s_1591 | cytoplasm | - | - | -
KLMA_10216 signal peptide recognition | KLMA 10216 peptide -> KLMA 10216 translocate 1 | cytoplasm | - | - | -
KLMA_10216 signal peptide recognition | KLMA 10216 translocate 1 -> KLMA 10216 translocate 2 | cytoplasm | - | - | -
Biding of KLMA_10216-SRPC-SRC to the translocator SEC61C SRCPC and SRC dissociation | 2 H2O + 2 GTP + KLMA 10216 translocate 2 -> H+ + 2 phosphate + 2 GDP + KLMA 10216 translocate 3 | cytoplasm | - | - | -
Biding of KLMA_10216-SRPC-SRC to the translocator SEC61C alternative SRCPC and SRC dissociation | 2 H2O + 2 GTP + KLMA 10216 translocate 2 -> H+ + 2 phosphate + 2 GDP + KLMA 10216 translocate 3 | cytoplasm | - | - | -
r_KLMA_10220_peptide_translation | 787 ATP + 1574 H2O + 787 GTP + 29 Val-tRNA(Val) + 22 Ile-tRNA(Ile) + 41 Leu-tRNA(Leu) + 3 Trp-tRNA(Trp) + 6 Met-tRNA(Met) + 2 Cys-tRNA(Cys) + 8 His-tRNA(His) + 14 Tyr-tRNA(Tyr) + 34 Ala-tRNA(Ala) + 18 Asn-tRNA(Asn) + 14 Gln-tRNA(Gln) + 28 Gly-tRNA(Gly) + 35 Lys-tRNA(Lys) + 16 Phe-tRNA(Phe) + 17 Pro-tRNA(Pro) + 27 Ser-tRNA(Ser) + 23 Thr-tRNA(Thr) + 21 Asp-tRNA(Asp) + 9 s_0428 + 26 s_0748 -> 1574 H+ + 787 ADP + 1574 phosphate + 787 GDP + 29 tRNA(Val), cytoplasmic + 22 tRNA(Ile), cytoplasmic + 41 tRNA(Leu), cytoplasmic + 3 tRNA(Trp), cytoplasmic + 6 tRNA(Met), cytoplasmic + 2 tRNA(Cys), cytoplasmic + 8 tRNA(His), cytoplasmic + 14 tRNA(Tyr), cytoplasmic + 34 tRNA(Ala), cytoplasmic + 18 tRNA(Asn), cytoplasmic + 14 tRNA(Gln), cytoplasmic + 28 tRNA(Gly), cytoplasmic + 35 tRNA(Lys), cytoplasmic + 16 tRNA(Phe), cytoplasmic + 17 tRNA(Pro), cytoplasmic + 27 tRNA(Ser), cytoplasmic + 23 tRNA(Thr), cytoplasmic + 21 tRNA(Asp), cytoplasmic + KLMA 10220 peptide + 9 s_1583 + 26 s_1591 | cytoplasm | - | - | -
KLMA_10220 folding into c | KLMA 10220 peptide -> KLMA 10220 folding | cytoplasm | - | - | -
r_0638_complex_formation | KLMA 10220 folding -> r 0638 complex | cytoplasm | - | - | -
KLMA_10220 Misfolding | KLMA 10220 folding -> KLMA 10220 misfolding | cytoplasm | - | - | -
KLMA_10220 Misfolding | KLMA 10220 misfolding -> KLMA 10220 subunit | cytoplasm | - | - | -
r_KLMA_10220_subunit_degradation | 509 ATP + 509 H2O + KLMA 10220 subunit -> 509 H+ + 509 ADP + 509 phosphate + 28 L-glycine + 27 L-serine + 26 L-glutamate + 14 L-glutamine + 21 L-aspartate + 34 L-alanine + 18 L-asparagine + 9 L-arginine + 23 L-threonine + 2 L-cysteine + 3 L-tryptophan + 6 L-methionine + 41 L-leucine + 29 L-valine + 22 L-isoleucine + 35 L-lysine + 17 L-proline + 8 L-histidine + 16 L-phenylalanine + 14 L-tyrosine | cytoplasm | - | - | -
r_KLMA_10222_peptide_translation | 1087 ATP + 2174 H2O + 1087 GTP + 41 Val-tRNA(Val) + 36 Ile-tRNA(Ile) + 60 Leu-tRNA(Leu) + 3 Trp-tRNA(Trp) + 13 Met-tRNA(Met) + 4 Cys-tRNA(Cys) + 9 His-tRNA(His) + 19 Tyr-tRNA(Tyr) + 35 Ala-tRNA(Ala) + 17 Asn-tRNA(Asn) + 27 Gln-tRNA(Gln) + 35 Gly-tRNA(Gly) + 52 Lys-tRNA(Lys) + 20 Phe-tRNA(Phe) + 23 Pro-tRNA(Pro) + 33 Ser-tRNA(Ser) + 22 Thr-tRNA(Thr) + 39 Asp-tRNA(Asp) + 22 s_0428 + 33 s_0748 -> 2174 H+ + 1087 ADP + 2174 phosphate + 1087 GDP + 41 tRNA(Val), cytoplasmic + 36 tRNA(Ile), cytoplasmic + 60 tRNA(Leu), cytoplasmic + 3 tRNA(Trp), cytoplasmic + 13 tRNA(Met), cytoplasmic + 4 tRNA(Cys), cytoplasmic + 9 tRNA(His), cytoplasmic + 19 tRNA(Tyr), cytoplasmic + 35 tRNA(Ala), cytoplasmic + 17 tRNA(Asn), cytoplasmic + 27 tRNA(Gln), cytoplasmic + 35 tRNA(Gly), cytoplasmic + 52 tRNA(Lys), cytoplasmic + 20 tRNA(Phe), cytoplasmic + 23 tRNA(Pro), cytoplasmic + 33 tRNA(Ser), cytoplasmic + 22 tRNA(Thr), cytoplasmic + 39 tRNA(Asp), cytoplasmic + KLMA 10222 peptide + 22 s_1583 + 33 s_1591 | cytoplasm | - | - | -
r_KLMA_10231_peptide_translation | 1211 ATP + 2422 H2O + 1211 GTP + 42 Val-tRNA(Val) + 41 Ile-tRNA(Ile) + 62 Leu-tRNA(Leu) + 13 Trp-tRNA(Trp) + 17 Met-tRNA(Met) + 3 Cys-tRNA(Cys) + 16 His-tRNA(His) + 22 Tyr-tRNA(Tyr) + 40 Ala-tRNA(Ala) + 28 Asn-tRNA(Asn) + 17 Gln-tRNA(Gln) + 49 Gly-tRNA(Gly) + 32 Lys-tRNA(Lys) + 21 Phe-tRNA(Phe) + 32 Pro-tRNA(Pro) + 52 Ser-tRNA(Ser) + 30 Thr-tRNA(Thr) + 31 Asp-tRNA(Asp) + 21 s_0428 + 36 s_0748 -> 2422 H+ + 1211 ADP + 2422 phosphate + 1211 GDP + 42 tRNA(Val), cytoplasmic + 41 tRNA(Ile), cytoplasmic + 62 tRNA(Leu), cytoplasmic + 13 tRNA(Trp), cytoplasmic + 17 tRNA(Met), cytoplasmic + 3 tRNA(Cys), cytoplasmic + 16 tRNA(His), cytoplasmic + 22 tRNA(Tyr), cytoplasmic + 40 tRNA(Ala), cytoplasmic + 28 tRNA(Asn), cytoplasmic + 17 tRNA(Gln), cytoplasmic + 49 tRNA(Gly), cytoplasmic + 32 tRNA(Lys), cytoplasmic + 21 tRNA(Phe), cytoplasmic + 32 tRNA(Pro), cytoplasmic + 52 tRNA(Ser), cytoplasmic + 30 tRNA(Thr), cytoplasmic + 31 tRNA(Asp), cytoplasmic + KLMA 10231 peptide + 21 s_1583 + 36 s_1591 | cytoplasm | - | - | -
KLMA_10231 signal peptide recognition | KLMA 10231 peptide -> KLMA 10231 translocate 1 | cytoplasm | - | - | -
KLMA_10231 signal peptide recognition | KLMA 10231 translocate 1 -> KLMA 10231 translocate 2 | cytoplasm | - | - | -
Biding of KLMA_10231-SRPC-SRC to the translocator SEC61C SRCPC and SRC dissociation | 2 H2O + 2 GTP + KLMA 10231 translocate 2 -> H+ + 2 phosphate + 2 GDP + KLMA 10231 translocate 3 | cytoplasm | - | - | -
Biding of KLMA_10231-SRPC-SRC to the translocator SEC61C alternative SRCPC and SRC dissociation | 2 H2O + 2 GTP + KLMA 10231 translocate 2 -> H+ + 2 phosphate + 2 GDP + KLMA 10231 translocate 3 | cytoplasm | - | - | -
r_KLMA_10234_peptide_translation | 865 ATP + 1730 H2O + 865 GTP + 28 Val-tRNA(Val) + 19 Ile-tRNA(Ile) + 41 Leu-tRNA(Leu) + 16 Trp-tRNA(Trp) + 9 Met-tRNA(Met) + 7 Cys-tRNA(Cys) + 11 His-tRNA(His) + 26 Tyr-tRNA(Tyr) + 19 Ala-tRNA(Ala) + 30 Asn-tRNA(Asn) + 25 Gln-tRNA(Gln) + 35 Gly-tRNA(Gly) + 21 Lys-tRNA(Lys) + 16 Phe-tRNA(Phe) + 15 Pro-tRNA(Pro) + 24 Ser-tRNA(Ser) + 19 Thr-tRNA(Thr) + 39 Asp-tRNA(Asp) + 11 s_0428 + 21 s_0748 -> 1730 H+ + 865 ADP + 1730 phosphate + 865 GDP + 28 tRNA(Val), cytoplasmic + 19 tRNA(Ile), cytoplasmic + 41 tRNA(Leu), cytoplasmic + 16 tRNA(Trp), cytoplasmic + 9 tRNA(Met), cytoplasmic + 7 tRNA(Cys), cytoplasmic + 11 tRNA(His), cytoplasmic + 26 tRNA(Tyr), cytoplasmic + 19 tRNA(Ala), cytoplasmic + 30 tRNA(Asn), cytoplasmic + 25 tRNA(Gln), cytoplasmic + 35 tRNA(Gly), cytoplasmic + 21 tRNA(Lys), cytoplasmic + 16 tRNA(Phe), cytoplasmic + 15 tRNA(Pro), cytoplasmic + 24 tRNA(Ser), cytoplasmic + 19 tRNA(Thr), cytoplasmic + 39 tRNA(Asp), cytoplasmic + KLMA 10234 peptide + 11 s_1583 + 21 s_1591 | cytoplasm | - | - | -
KLMA_10234 signal peptide recognition | KLMA 10234 peptide -> KLMA 10234 translocate 1 | cytoplasm | - | - | -
KLMA_10234 signal peptide recognition | KLMA 10234 translocate 1 -> KLMA 10234 translocate 2 | cytoplasm | - | - | -
Biding of KLMA_10234-SRPC-SRC to the translocator SEC61C SRCPC and SRC dissociation | 2 H2O + 2 GTP + KLMA 10234 translocate 2 -> H+ + 2 phosphate + 2 GDP + KLMA 10234 translocate 3 | cytoplasm | - | - | -
Biding of KLMA_10234-SRPC-SRC to the translocator SEC61C alternative SRCPC and SRC dissociation | 2 H2O + 2 GTP + KLMA 10234 translocate 2 -> H+ + 2 phosphate + 2 GDP + KLMA 10234 translocate 3 | cytoplasm | - | - | -
r_KLMA_10243_peptide_translation | 555 ATP + 1110 H2O + 555 GTP + 18 Val-tRNA(Val) + 14 Ile-tRNA(Ile) + 36 Leu-tRNA(Leu) + 2 Trp-tRNA(Trp) + 10 Met-tRNA(Met) + 8 Cys-tRNA(Cys) + 4 His-tRNA(His) + 11 Tyr-tRNA(Tyr) + 11 Ala-tRNA(Ala) + 9 Asn-tRNA(Asn) + 12 Gln-tRNA(Gln) + 16 Gly-tRNA(Gly) + 27 Lys-tRNA(Lys) + 11 Phe-tRNA(Phe) + 11 Pro-tRNA(Pro) + 13 Ser-tRNA(Ser) + 14 Thr-tRNA(Thr) + 17 Asp-tRNA(Asp) + 10 s_0428 + 23 s_0748 -> 1110 H+ + 555 ADP + 1110 phosphate + 555 GDP + 18 tRNA(Val), cytoplasmic + 14 tRNA(Ile), cytoplasmic + 36 tRNA(Leu), cytoplasmic + 2 tRNA(Trp), cytoplasmic + 10 tRNA(Met), cytoplasmic + 8 tRNA(Cys), cytoplasmic + 4 tRNA(His), cytoplasmic + 11 tRNA(Tyr), cytoplasmic + 11 tRNA(Ala), cytoplasmic + 9 tRNA(Asn), cytoplasmic + 12 tRNA(Gln), cytoplasmic + 16 tRNA(Gly), cytoplasmic + 27 tRNA(Lys), cytoplasmic + 11 tRNA(Phe), cytoplasmic + 11 tRNA(Pro), cytoplasmic + 13 tRNA(Ser), cytoplasmic + 14 tRNA(Thr), cytoplasmic + 17 tRNA(Asp), cytoplasmic + KLMA 10243 peptide + 10 s_1583 + 23 s_1591 | cytoplasm | - | - | -
KLMA_10243 folding into c | KLMA 10243 peptide -> KLMA 10243 folding | cytoplasm | - | - | -
r_1029_fwd_complex_formation | KLMA 10243 folding -> r 1029 fwd complex | cytoplasm | - | - | -
r_1029_rvs_complex_formation | KLMA 10243 folding -> r 1029 rvs complex | cytoplasm | - | - | -
r_1036_complex_formation | KLMA 10243 folding -> r 1036 complex | cytoplasm | - | - | -
KLMA_10243 Misfolding | KLMA 10243 folding -> KLMA 10243 misfolding | cytoplasm | - | - | -
KLMA_10243 Misfolding | KLMA 10243 misfolding -> KLMA 10243 subunit | cytoplasm | - | - | -
r_KLMA_10243_subunit_degradation | 358 ATP + 358 H2O + KLMA 10243 subunit -> 358 H+ + 358 ADP + 358 phosphate + 16 L-glycine + 13 L-serine + 23 L-glutamate + 12 L-glutamine + 17 L-aspartate + 11 L-alanine + 9 L-asparagine + 10 L-arginine + 14 L-threonine + 8 L-cysteine + 2 L-tryptophan + 10 L-methionine + 36 L-leucine + 18 L-valine + 14 L-isoleucine + 27 L-lysine + 11 L-proline + 4 L-histidine + 11 L-phenylalanine + 11 L-tyrosine | cytoplasm | - | - | -
r_KLMA_10244_peptide_translation | 957 ATP + 1914 H2O + 957 GTP + 33 Val-tRNA(Val) + 26 Ile-tRNA(Ile) + 46 Leu-tRNA(Leu) + 17 Trp-tRNA(Trp) + 15 Met-tRNA(Met) + 3 Cys-tRNA(Cys) + 23 His-tRNA(His) + 23 Tyr-tRNA(Tyr) + 39 Ala-tRNA(Ala) + 24 Asn-tRNA(Asn) + 17 Gln-tRNA(Gln) + 32 Gly-tRNA(Gly) + 29 Lys-tRNA(Lys) + 22 Phe-tRNA(Phe) + 16 Pro-tRNA(Pro) + 28 Ser-tRNA(Ser) + 16 Thr-tRNA(Thr) + 27 Asp-tRNA(Asp) + 25 s_0428 + 17 s_0748 -> 1914 H+ + 957 ADP + 1914 phosphate + 957 GDP + 33 tRNA(Val), cytoplasmic + 26 tRNA(Ile), cytoplasmic + 46 tRNA(Leu), cytoplasmic + 17 tRNA(Trp), cytoplasmic + 15 tRNA(Met), cytoplasmic + 3 tRNA(Cys), cytoplasmic + 23 tRNA(His), cytoplasmic + 23 tRNA(Tyr), cytoplasmic + 39 tRNA(Ala), cytoplasmic + 24 tRNA(Asn), cytoplasmic + 17 tRNA(Gln), cytoplasmic + 32 tRNA(Gly), cytoplasmic + 29 tRNA(Lys), cytoplasmic + 22 tRNA(Phe), cytoplasmic + 16 tRNA(Pro), cytoplasmic + 28 tRNA(Ser), cytoplasmic + 16 tRNA(Thr), cytoplasmic + 27 tRNA(Asp), cytoplasmic + KLMA 10244 peptide + 25 s_1583 + 17 s_1591 | cytoplasm | - | - | -
KLMA_10244_Post_translation_PSTA_sec_RAC_complex | KLMA 10244 peptide -> KLMA 10244 translocate 1 | cytoplasm | - | - | -
KLMA_10244_Post_translation_PSTA_sec_Ssa1_Ydj1_Snl1_complex | ATP + H2O + KLMA 10244 translocate 1 -> H+ + ADP + phosphate + KLMA 10244 translocate 2 | cytoplasm | - | - | -
KLMA_10244_Post_translation_PSTA_sec_SEC61SEC63C_complex | KLMA 10244 translocate 2 -> KLMA 10244 translocate 3 | cytoplasm | - | - | -
r_KLMA_10253_peptide_translation | 2353 ATP + 4706 H2O + 2353 GTP + 101 Val-tRNA(Val) + 72 Ile-tRNA(Ile) + 108 Leu-tRNA(Leu) + 8 Trp-tRNA(Trp) + 24 Met-tRNA(Met) + 11 Cys-tRNA(Cys) + 29 His-tRNA(His) + 33 Tyr-tRNA(Tyr) + 104 Ala-tRNA(Ala) + 40 Asn-tRNA(Asn) + 40 Gln-tRNA(Gln) + 93 Gly-tRNA(Gly) + 73 Lys-tRNA(Lys) + 44 Phe-tRNA(Phe) + 58 Pro-tRNA(Pro) + 67 Ser-tRNA(Ser) + 60 Thr-tRNA(Thr) + 81 Asp-tRNA(Asp) + 59 s_0428 + 71 s_0748 -> 4706 H+ + 2353 ADP + 4706 phosphate + 2353 GDP + 101 tRNA(Val), cytoplasmic + 72 tRNA(Ile), cytoplasmic + 108 tRNA(Leu), cytoplasmic + 8 tRNA(Trp), cytoplasmic + 24 tRNA(Met), cytoplasmic + 11 tRNA(Cys), cytoplasmic + 29 tRNA(His), cytoplasmic + 33 tRNA(Tyr), cytoplasmic + 104 tRNA(Ala), cytoplasmic + 40 tRNA(Asn), cytoplasmic + 40 tRNA(Gln), cytoplasmic + 93 tRNA(Gly), cytoplasmic + 73 tRNA(Lys), cytoplasmic + 44 tRNA(Phe), cytoplasmic + 58 tRNA(Pro), cytoplasmic + 67 tRNA(Ser), cytoplasmic + 60 tRNA(Thr), cytoplasmic + 81 tRNA(Asp), cytoplasmic + KLMA 10253 peptide + 59 s_1583 + 71 s_1591 | cytoplasm | - | - | -
KLMA_10253 folding into c | KLMA 10253 peptide -> KLMA 10253 folding | cytoplasm | - | - | -
r_0039_complex_formation | KLMA 10253 folding -> r 0039 complex | cytoplasm | - | - | -
KLMA_10253 Misfolding | KLMA 10253 folding -> KLMA 10253 misfolding | cytoplasm | - | - | -
KLMA_10253 Misfolding | KLMA 10253 misfolding -> KLMA 10253 subunit | cytoplasm | - | - | -
r_KLMA_10253_subunit_degradation | 1527 ATP + 1527 H2O + KLMA 10253 subunit -> 1527 H+ + 1527 ADP + 1527 phosphate + 93 L-glycine + 67 L-serine + 71 L-glutamate + 40 L-glutamine + 81 L-aspartate + 104 L-alanine + 40 L-asparagine + 59 L-arginine + 60 L-threonine + 11 L-cysteine + 8 L-tryptophan + 24 L-methionine + 108 L-leucine + 101 L-valine + 72 L-isoleucine + 73 L-lysine + 58 L-proline + 29 L-histidine + 44 L-phenylalanine + 33 L-tyrosine | cytoplasm | - | - | -
r_KLMA_10257_peptide_translation | 1055 ATP + 2110 H2O + 1055 GTP + 29 Val-tRNA(Val) + 51 Ile-tRNA(Ile) + 62 Leu-tRNA(Leu) + 7 Trp-tRNA(Trp) + 15 Met-tRNA(Met) + 12 Cys-tRNA(Cys) + 13 His-tRNA(His) + 12 Tyr-tRNA(Tyr) + 22 Ala-tRNA(Ala) + 25 Asn-tRNA(Asn) + 16 Gln-tRNA(Gln) + 22 Gly-tRNA(Gly) + 26 Lys-tRNA(Lys) + 26 Phe-tRNA(Phe) + 12 Pro-tRNA(Pro) + 57 Ser-tRNA(Ser) + 37 Thr-tRNA(Thr) + 25 Asp-tRNA(Asp) + 21 s_0428 + 37 s_0748 -> 2110 H+ + 1055 ADP + 2110 phosphate + 1055 GDP + 29 tRNA(Val), cytoplasmic + 51 tRNA(Ile), cytoplasmic + 62 tRNA(Leu), cytoplasmic + 7 tRNA(Trp), cytoplasmic + 15 tRNA(Met), cytoplasmic + 12 tRNA(Cys), cytoplasmic + 13 tRNA(His), cytoplasmic + 12 tRNA(Tyr), cytoplasmic + 22 tRNA(Ala), cytoplasmic + 25 tRNA(Asn), cytoplasmic + 16 tRNA(Gln), cytoplasmic + 22 tRNA(Gly), cytoplasmic + 26 tRNA(Lys), cytoplasmic + 26 tRNA(Phe), cytoplasmic + 12 tRNA(Pro), cytoplasmic + 57 tRNA(Ser), cytoplasmic + 37 tRNA(Thr), cytoplasmic + 25 tRNA(Asp), cytoplasmic + KLMA 10257 peptide + 21 s_1583 + 37 s_1591 | cytoplasm | - | - | -
KLMA_10257 signal peptide recognition | KLMA 10257 peptide -> KLMA 10257 translocate 1 | cytoplasm | - | - | -
KLMA_10257 signal peptide recognition | KLMA 10257 translocate 1 -> KLMA 10257 translocate 2 | cytoplasm | - | - | -
Biding of KLMA_10257-SRPC-SRC to the translocator SEC61C SRCPC and SRC dissociation | 2 H2O + 2 GTP + KLMA 10257 translocate 2 -> H+ + 2 phosphate + 2 GDP + KLMA 10257 translocate 3 | cytoplasm | - | - | -
Biding of KLMA_10257-SRPC-SRC to the translocator SEC61C alternative SRCPC and SRC dissociation | 2 H2O + 2 GTP + KLMA 10257 translocate 2 -> H+ + 2 phosphate + 2 GDP + KLMA 10257 translocate 3 | cytoplasm | - | - | -
r_KLMA_10260_peptide_translation | 1307 ATP + 2614 H2O + 1307 GTP + 28 Val-tRNA(Val) + 36 Ile-tRNA(Ile) + 56 Leu-tRNA(Leu) + 12 Trp-tRNA(Trp) + 15 Met-tRNA(Met) + 9 Cys-tRNA(Cys) + 4 His-tRNA(His) + 19 Tyr-tRNA(Tyr) + 43 Ala-tRNA(Ala) + 52 Asn-tRNA(Asn) + 21 Gln-tRNA(Gln) + 50 Gly-tRNA(Gly) + 31 Lys-tRNA(Lys) + 35 Phe-tRNA(Phe) + 28 Pro-tRNA(Pro) + 77 Ser-tRNA(Ser) + 46 Thr-tRNA(Thr) + 48 Asp-tRNA(Asp) + 21 s_0428 + 22 s_0748 -> 2614 H+ + 1307 ADP + 2614 phosphate + 1307 GDP + 28 tRNA(Val), cytoplasmic + 36 tRNA(Ile), cytoplasmic + 56 tRNA(Leu), cytoplasmic + 12 tRNA(Trp), cytoplasmic + 15 tRNA(Met), cytoplasmic + 9 tRNA(Cys), cytoplasmic + 4 tRNA(His), cytoplasmic + 19 tRNA(Tyr), cytoplasmic + 43 tRNA(Ala), cytoplasmic + 52 tRNA(Asn), cytoplasmic + 21 tRNA(Gln), cytoplasmic + 50 tRNA(Gly), cytoplasmic + 31 tRNA(Lys), cytoplasmic + 35 tRNA(Phe), cytoplasmic + 28 tRNA(Pro), cytoplasmic + 77 tRNA(Ser), cytoplasmic + 46 tRNA(Thr), cytoplasmic + 48 tRNA(Asp), cytoplasmic + KLMA 10260 peptide + 21 s_1583 + 22 s_1591 | cytoplasm | - | - | -
KLMA_10260 signal peptide recognition | KLMA 10260 peptide -> KLMA 10260 translocate 1 | cytoplasm | - | - | -
KLMA_10260 signal peptide recognition | KLMA 10260 translocate 1 -> KLMA 10260 translocate 2 | cytoplasm | - | - | -
Biding of KLMA_10260-SRPC-SRC to the translocator SEC61C SRCPC and SRC dissociation | 2 H2O + 2 GTP + KLMA 10260 translocate 2 -> H+ + 2 phosphate + 2 GDP + KLMA 10260 translocate 3 | cytoplasm | - | - | -
Biding of KLMA_10260-SRPC-SRC to the translocator SEC61C alternative SRCPC and SRC dissociation | 2 H2O + 2 GTP + KLMA 10260 translocate 2 -> H+ + 2 phosphate + 2 GDP + KLMA 10260 translocate 3 | cytoplasm | - | - | -
r_KLMA_10279_peptide_translation | 1039 ATP + 2078 H2O + 1039 GTP + 40 Val-tRNA(Val) + 33 Ile-tRNA(Ile) + 50 Leu-tRNA(Leu) + 4 Trp-tRNA(Trp) + 8 Met-tRNA(Met) + Cys-tRNA(Cys) + 10 His-tRNA(His) + 19 Tyr-tRNA(Tyr) + 40 Ala-tRNA(Ala) + 26 Asn-tRNA(Asn) + 16 Gln-tRNA(Gln) + 34 Gly-tRNA(Gly) + 43 Lys-tRNA(Lys) + 25 Phe-tRNA(Phe) + 24 Pro-tRNA(Pro) + 34 Ser-tRNA(Ser) + 38 Thr-tRNA(Thr) + 22 Asp-tRNA(Asp) + 20 s_0428 + 32 s_0748 -> 2078 H+ + 1039 ADP + 2078 phosphate + 1039 GDP + 40 tRNA(Val), cytoplasmic + 33 tRNA(Ile), cytoplasmic + 50 tRNA(Leu), cytoplasmic + 4 tRNA(Trp), cytoplasmic + 8 tRNA(Met), cytoplasmic + tRNA(Cys), cytoplasmic + 10 tRNA(His), cytoplasmic + 19 tRNA(Tyr), cytoplasmic + 40 tRNA(Ala), cytoplasmic + 26 tRNA(Asn), cytoplasmic + 16 tRNA(Gln), cytoplasmic + 34 tRNA(Gly), cytoplasmic + 43 tRNA(Lys), cytoplasmic + 25 tRNA(Phe), cytoplasmic + 24 tRNA(Pro), cytoplasmic + 34 tRNA(Ser), cytoplasmic + 38 tRNA(Thr), cytoplasmic + 22 tRNA(Asp), cytoplasmic + KLMA 10279 peptide + 20 s_1583 + 32 s_1591 | cytoplasm | - | - | -